One subsystem of P2_A3 (Mvgnu/glyclact), a genome-scale metabolic model of an organism or community that the file does not name: 9 reactions and 4 genes.
The model file names no subsystems; reactions are grouped by the subsystem or pathway that their identifiers have in BiGG, VMH, KEGG or MetaCyc, so a group may be only a fragment of its pathway.

reaction | equation | compartment | EC | gene rule | PMID
L-aminoadipate-semialdehyde dehydrogenase (NADH) | L 2 Aminoadipate 6 semialdehyde + H2O + NAD+ => L 2 Aminoadipate + 2 H+ + NADH | cytosol | 1.2.1.31 | - | -
2 aminoadipate transaminase | 2 Oxoadipate + L-Glutamate <=> L 2 Aminoadipate + 2-Oxoglutarate | cytosol | 2.6.1.39 | JCDJINHA_04748 | -
5-aminopentanoate:2-oxoglutarate aminotransferase | 5-Aminopentanoate + 2-Oxoglutarate <=> L-Glutamate + 5-Oxopentanoate | cytosol | 2.6.1.48 | - | -
Glutarate-semialdehyde:NAD+ oxidoreductase | H2O + NAD+ + 5-Oxopentanoate <=> Glutarate + 2 H+ + NADH | cytosol | 1.2.1.20 | JCDJINHA_02906 or JCDJINHA_04008 | -
Glutaryl-CoA synthetase | ATP + CoA + Glutarate => ADP + Glutaryl-CoA mitochondria + Phosphate | cytosol | 6.2.1.6 | JCDJINHA_00968 | -
Glutaryl-CoA dehydrogenase (citosol) | FAD + Glutaryl-CoA mitochondria + H+ => Crotonoyl-CoA + CO2 + FADH2 | cytosol | 1.3.8.6, 1.3.99.7 | - | -
Lysine oxygenase | L-Lysine + O2 => 5-Aminopentanamide + CO2 + H2O + H+ | cytosol | 1.13.12.2 | - | -
5 aminopentanamide amidohydrolase | 5-Aminopentanamide + H2O + H+ => 5-Aminopentanoate + Ammonium | cytosol | - | - | -
Lysine racemase | L-Lysine <=> D-Lysine | cytosol | 5.1.1.5, 5.1.1.9 | - | -

Subsystem: Lysine metabolism